Cryptococcus_gattii_wm276_gca_000185945.ASM18594v1-O--164.20841096253662 (zoey-rw/soil_microbe_GEMs): Purine metabolism
Organism: Cryptococcus gattii WM276
11 reactions and 4 genes.
The model file names no subsystems; reactions are grouped by the subsystem or pathway that their identifiers have in BiGG, VMH, KEGG or MetaCyc, so a group may be only a fragment of its pathway.

reaction | equation | compartment | EC | gene rule | PMID
Deoxyguanosine:orthophosphate ribosyltransferase (2.4.2.1|2.4.2.4) | 2'-deoxyguanosine + phosphate → 2-deoxy-alpha-D-ribose 1-phosphate(2-) + guanine | cytosol | 2.4.2.1, 2.4.2.4 | - | -
Xanthosine ribohydrolase (3.2.2.1) | H2O + xanthosine ⇌ D-ribose + 9H-xanthine | cytosol | 3.2.2.1 | - | -
Guanosine ribohydrolase (3.2.2.1|3.2.2.8) | guanosine + H2O → guanine + D-ribose | cytosol | 3.2.2.1, 3.2.2.8 | - | -
ATP:adenosine 5'-phosphotransferase (2.7.1.20|2.7.1.74) | adenosine + ATP(4-) ⇌ ADP(3-) + AMP(2-) + H+ | cytosol | 2.7.1.20, 2.7.1.74 | ADV25846 | -
ATP:ADP phosphotransferase (2.7.4.6) | ADP(3-) [cytosol] + ATP(4-) [mitochondrion] + H+ [mitochondrion] → ADP(3-) [mitochondrion] + ATP(4-) [cytosol] + H+ [mitochondrion] | several | 2.7.4.6 | ADV22178 | -
ATP:AMP phosphotransferase (2.7.4.3) | AMP(2-) + ATP(4-) → 2 ADP(3-) | cytosol | 2.7.4.3 | ADV24683 | -
ATP:GDP phosphotransferase (2.7.4.6) | ATP(4-) + GDP(3-) ⇌ ADP(3-) + GTP(4-) | cytosol | 2.7.4.6 | ADV22178 | -
ATP:dGDP phosphotransferase (2.7.4.6) | ATP(4-) + dGDP(3-) ⇌ ADP(3-) + dGTP(4-) | cytosol | 2.7.4.6 | ADV22178 | -
ATP:dADP phosphotransferase (2.7.4.6) | ATP(4-) + dADP(3-) ⇌ ADP(3-) + dATP(4-) | cytosol | 2.7.4.6 | ADV22178 | -
ATP:GMP phosphotransferase (2.7.4.8) | ATP(4-) + GMP(2-) → ADP(3-) + GDP(3-) | cytosol | 2.7.4.8 | ADV22030 | -
ATP:dGMP phosphotransferase (2.7.4.8|2.7.4.12) | ATP(4-) + dGMP(2-) → ADP(3-) + dGDP(3-) | cytosol | 2.7.4.8, 2.7.4.12 | ADV22030 | -

Genes: ADV25846, ADV24683, ADV22178, ADV22030